# Cardiolipin Biosynthesis CL(i-16:0/a-17:0/19:0/i-22:0) (PW578679)

Organism: Bos taurus
Category: Metabolic
Propagated by homology from PW375008

## Summary
Cardiolipin (CL) is an important component of the inner mitochondrial membrane where it constitutes about 20% of the total lipid composition. It is essential for the optimal function of numerous enzymes that are involved in mitochondrial energy metabolism (Wikipedia). Cardiolipin biosynthesis occurs mainly in the mitochondria, but there also exists an alternative synthesis route for CDP-diacylglycerol that takes place in the endoplasmic reticulum. This second route may supplement this pathway. All membrane-localized enzymes are coloured dark green in the image. First, dihydroxyacetone phosphate (or glycerone phosphate) from glycolysis is used by the cytosolic enzyme glycerol-3-phosphate dehydrogenase [NAD(+)] to synthesize sn-glycerol 3-phosphate. Second, the mitochondrial outer membrane enzyme glycerol-3-phosphate acyltransferase esterifies an acyl-group to the sn-1 position of sn-glycerol 3-phosphate to form 1-acyl-sn-glycerol 3-phosphate (lysophosphatidic acid or LPA). Third, the enzyme 1-acyl-sn-glycerol-3-phosphate acyltransferase converts LPA into phosphatidic acid (PA or 1,2-diacyl-sn-glycerol 3-phosphate) by esterifying an acyl-group to the sn-2 position of the glycerol backbone. PA is then transferred to the inner mitochondrial membrane to continue cardiolipin synthesis. Fourth, magnesium-dependent phosphatidate cytidylyltransferase catalyzes the conversion of PA into CDP-diacylglycerol. Fifth, CDP-diacylglycerol--glycerol-3-phosphate 3-phosphatidyltransferase synthesizes phosphatidylglycerophosphate (PGP). Sixth, phosphatidylglycerophosphatase and protein-tyrosine phosphatase dephosphorylates PGP to form phosphatidylglycerol (PG). Last, cardiolipin synthase catalyzes the synthesis of cardiolipin by transferring a phosphatidyl group from a second CDP-diacylglycerol to PG. It requires a divalent metal cation cofactor.

## Reactions among these elements
1. Dihydroxyacetone phosphate + NADH => Glycerol 3-phosphate + NAD; enzyme: Glycerol-3-phosphate dehydrogenase [NAD(+)], cytoplasmic (GPD1)

## Proteins
Glycerol-3-phosphate dehydrogenase [NAD(+)], cytoplasmic (GPD1, Q5EA88); Glycerol-3-phosphate dehydrogenase [NAD(+)], cytoplasmic (GPD1, Q2HJE6); Phosphatidate cytidylyltransferase 2 (CDS2, A0JNC1); CDP-diacylglycerol--glycerol-3-phosphate 3-phosphatidyltransferase, mitochondrial (PGS1, Q2KJ28); Glycerol-3-phosphate acyltransferase; 1-Acyl-sn-glycerol-3-phosphate acyltransferase epsilon; Phosphatidylglycerophosphatase and protein-tyrosine phosphatase 1; Cardiolipin synthase

## Genes in the diagram
GPAM, AGPAT4, PTPMT1, CRLS1

## Metabolites
Anteisoheptadecanoyl-CoA; CDP-DG(i-16:0/a-17:0); Coenzyme A; Cytidine monophosphate; Cytidine triphosphate; Dihydroxyacetone phosphate; Glycerol 3-phosphate; Hydrogen Ion; Isohexadecanoyl-CoA; NAD; NADH; PG(16:0/16:0); Phosphate; Pyrophosphate; Water